AGORA2 Blautia nov ERR1022338: Glycolysis/gluconeogenesis
Organism: Blautia nov ERR1022338
29 reactions and 33 genes.

- H2O + Salicin 6-phosphate → 2-(Hydroxymethyl)phenol + D-Glucose 6-phosphate in the cytosol. 6-phospho-beta-glucosidase (EC 3.2.1.86), encoded by ERR1022338.contigs.RAST.CDS.221 or ERR1022338.contigs.RAST.CDS.164 or ERR1022338.contigs.RAST.CDS.551.
- D-Glucose 6-phosphate ⇌ beta-D-glucose 6-phosphate in the cytosol. alpha-D-Glucose 6-phosphate ketol-isomerase (EC 5.3.1.9), encoded by ERR1022338.contigs.RAST.CDS.3700.
- beta-D-glucose 6-phosphate ⇌ D-Fructose 6-phosphate in the cytosol. beta-D-Glucose 6-phosphate ketol-isomerase (EC 5.3.1.9), encoded by ERR1022338.contigs.RAST.CDS.3700.
- ATP + D-Fructose 6-phosphate → ADP + D-Fructose 1,6-bisphosphate + H+ in the cytosol. Phosphofructokinase (EC 2.7.1.11), encoded by ERR1022338.contigs.RAST.CDS.3323 or ERR1022338.contigs.RAST.CDS.590 or ERR1022338.contigs.RAST.CDS.1658.
- D-Fructose 1,6-bisphosphate ⇌ Dihydroxyacetone phosphate + Glyceraldehyde 3-phosphate in the cytosol. Fructose-Bisphosphate Aldolase (EC 4.1.2.13), encoded by ERR1022338.contigs.RAST.CDS.774 or ERR1022338.contigs.RAST.CDS.2920.
- Dihydroxyacetone phosphate ⇌ Glyceraldehyde 3-phosphate in the cytosol. Triose-Phosphate Isomerase (EC 5.3.1.1), encoded by ERR1022338.contigs.RAST.CDS.655 or ERR1022338.contigs.RAST.CDS.3222.
- Glyceraldehyde 3-phosphate + NAD+ + phosphate ⇌ 3-Phospho-D-glyceroyl phosphate + H+ + NADH in the cytosol. Glyceraldehyde-3-Phosphate Dehydrogenase (EC 1.2.1.12, 1.2.1.59), encoded by ERR1022338.contigs.RAST.CDS.3220.
- 3-Phospho-D-glyceroyl phosphate + H2O → 3-Phospho-D-glycerate + H+ + phosphate in the cytosol. Acylphosphatase (EC 3.6.1.7), encoded by ERR1022338.contigs.RAST.CDS.2361.
- 3-Phospho-D-glycerate + ATP ⇌ 3-Phospho-D-glyceroyl phosphate + ADP in the cytosol. Phosphoglycerate Kinase (EC 2.7.2.3), encoded by ERR1022338.contigs.RAST.CDS.3221.
- D-Glycerate 2-phosphate ⇌ 3-Phospho-D-glycerate in the cytosol. Phosphoglycerate Mutase (EC 5.4.2.1, 5.4.2.11, 5.4.2.12), encoded by ERR1022338.contigs.RAST.CDS.3227.
- D-Fructose 1,6-bisphosphate + H2O → D-Fructose 6-phosphate + phosphate in the cytosol. Fructose-Bisphosphatase (EC 3.1.3.11), encoded by ERR1022338.contigs.RAST.CDS.3401.
- D-Glucose 6-phosphate ⇌ D-Fructose 6-phosphate in the cytosol. Glucose-6-Phosphate Isomerase (EC 5.3.1.9), encoded by ERR1022338.contigs.RAST.CDS.3700.
- H2O + Salicin 6-phosphate → 2-(Hydroxymethyl)phenol + beta-D-glucose 6-phosphate in the cytosol. Salicin 6 phosphate glucohydrolase (EC 3.2.1.86), encoded by ERR1022338.contigs.RAST.CDS.551 or ERR1022338.contigs.RAST.CDS.164 or ERR1022338.contigs.RAST.CDS.221.
- Arbutin 6-phosphate + H2O → D-Glucose 6-phosphate + Hydroquinone in the cytosol. Arbutin 6-phosphate glucohydrolase (EC 3.2.1.86), encoded by ERR1022338.contigs.RAST.CDS.551 or ERR1022338.contigs.RAST.CDS.164 or ERR1022338.contigs.RAST.CDS.221.
- Arbutin 6-phosphate + H2O → beta-D-glucose 6-phosphate + Hydroquinone in the cytosol. Arbutin 6-phosphate glucohydrolase (EC 3.2.1.86), encoded by ERR1022338.contigs.RAST.CDS.221 or ERR1022338.contigs.RAST.CDS.551 or ERR1022338.contigs.RAST.CDS.164.
- Ethanol + NAD+ ⇌ Acetaldehyde + H+ + NADH in the cytosol. alcohol dehydrogenase (ethanol) (EC 1.1.1.1, 1.1.1.71), encoded by ERR1022338.contigs.RAST.CDS.2257 or ERR1022338.contigs.RAST.CDS.2527 or ERR1022338.contigs.RAST.CDS.255.
- Acetaldehyde + H2O + NAD+ → Acetate + 2 H+ + NADH in the cytosol. Aldehyde Dehydrogenase (Acetaldehyde, NAD) (EC 1.2.1.3, 1.2.1.5), encoded by ERR1022338.contigs.RAST.CDS.256.
- 6-Phospho-beta-D-glucosyl-(1,4)-D-glucose + H2O → D-Glucose 6-phosphate + D-glucose in the cytosol. 6-phospho-beta-glucosidase (EC 3.2.1.86), encoded by ERR1022338.contigs.RAST.CDS.221 or ERR1022338.contigs.RAST.CDS.164 or ERR1022338.contigs.RAST.CDS.551.
- beta D-glucose ⇌ D-glucose in the cytosol. aldose 1-epimerase (glucose), reversible (EC 5.1.3.3), encoded by ERR1022338.contigs.RAST.CDS.925.
- ATP + D-glucose → ADP + D-Glucose 6-phosphate + H+ in the cytosol. Hexokinase (D-Glucose:ATP) (EC 2.7.1.1, 2.7.1.2), encoded by ERR1022338.contigs.RAST.CDS.2375.
- D-Glycerate 2-phosphate ⇌ H2O + Phosphoenolpyruvate in the cytosol. Enolase (EC 4.2.1.11), encoded by ERR1022338.contigs.RAST.CDS.821 or ERR1022338.contigs.RAST.CDS.890.
- ADP + H+ + Phosphoenolpyruvate → ATP + Pyruvate in the cytosol. Pyruvate Kinase (EC 2.7.1.40), encoded by ERR1022338.contigs.RAST.CDS.1356.
- L-lactate + NAD+ ⇌ H+ + NADH + Pyruvate in the cytosol. L-Lactate Dehydrogenase (EC 1.1.1.27), encoded by ERR1022338.contigs.RAST.CDS.2222.
- ATP + phosphate + Pyruvate → AMP + H+ + Phosphoenolpyruvate + Diphosphate in the cytosol. Pyruvate,phosphate dikinase. (EC 2.7.9.1), encoded by ERR1022338.contigs.RAST.CDS.3021.
- ATP + D-Fructose 1-phosphate → ADP + D-Fructose 1,6-bisphosphate + H+ in the cytosol. fructose-1-phosphate kinase (EC 2.7.1.56), encoded by (ERR1022338.contigs.RAST.CDS.3035 or ERR1022338.contigs.RAST.CDS.2924) and unknown gene.
- ATP + D-Glucose 1-phosphate + H+ → ADP alpha-D-glucoside(2-) + Diphosphate in the cytosol. glucose-1-phosphate adenylyltransferase (EC 2.7.7.27), encoded by ERR1022338.contigs.RAST.CDS.682 and (ERR1022338.contigs.RAST.CDS.681 or ERR1022338.contigs.RAST.CDS.611 or ERR1022338.contigs.RAST.CDS.612).
- ATP + beta D-glucose → ADP + beta-D-glucose 6-phosphate + H+ in the cytosol. ATPD-glucose 6-phosphotransferase (EC 2.7.1.1), encoded by ERR1022338.contigs.RAST.CDS.2375.
- ATP + D-Tagatose 6-phosphate → ADP + H+ + D-Tagatose 1,6-biphosphate in the cytosol. Phosphofructokinase (EC 2.7.1.11), encoded by ((ERR1022338.contigs.RAST.CDS.3035 or ERR1022338.contigs.RAST.CDS.2924) and unknown gene) or (ERR1022338.contigs.RAST.CDS.590 or ERR1022338.contigs.RAST.CDS.1658 or ERR1022338.contigs.RAST.CDS.3323).
- D-Glyceraldehyde + H2O + NAD+ ⇌ D-glycerate + 2 H+ + NADH in the cytosol. D-Glyceraldehyde:NAD+ Oxidoreductase Ec:1.2.1.3, encoded by ERR1022338.contigs.RAST.CDS.256.

Genes: ERR1022338.contigs.RAST.CDS.221, ERR1022338.contigs.RAST.CDS.164, ERR1022338.contigs.RAST.CDS.551, ERR1022338.contigs.RAST.CDS.2361, ERR1022338.contigs.RAST.CDS.2257, ERR1022338.contigs.RAST.CDS.2527, ERR1022338.contigs.RAST.CDS.255, ERR1022338.contigs.RAST.CDS.256, ERR1022338.contigs.RAST.CDS.821, ERR1022338.contigs.RAST.CDS.890, ERR1022338.contigs.RAST.CDS.774, ERR1022338.contigs.RAST.CDS.2920, ERR1022338.contigs.RAST.CDS.3401, ERR1022338.contigs.RAST.CDS.3035, ERR1022338.contigs.RAST.CDS.2924, ERR1022338.contigs.RAST.CDS.3700, ERR1022338.contigs.RAST.CDS.925, ERR1022338.contigs.RAST.CDS.3220, ERR1022338.contigs.RAST.CDS.682, ERR1022338.contigs.RAST.CDS.681, ERR1022338.contigs.RAST.CDS.611, ERR1022338.contigs.RAST.CDS.612, ERR1022338.contigs.RAST.CDS.2375, ERR1022338.contigs.RAST.CDS.2222, ERR1022338.contigs.RAST.CDS.3323, ERR1022338.contigs.RAST.CDS.590, ERR1022338.contigs.RAST.CDS.1658, ERR1022338.contigs.RAST.CDS.3221, ERR1022338.contigs.RAST.CDS.3227, ERR1022338.contigs.RAST.CDS.3021, ERR1022338.contigs.RAST.CDS.1356, ERR1022338.contigs.RAST.CDS.655, ERR1022338.contigs.RAST.CDS.3222